Context-specific HBEC model from Recon3D via FASTCORE (MSBIDynamics/HMPV-Host-VBOF): Transport, extracellular (part 13 of 13)
Organism: Homo sapiens
1774 reactions and 285 genes.

1763. HMR 0392 (HMR_0392)
   12Z,15Z,18Z,21Z-Tetracosatetraenoic Acid [extracellular] -> 12Z,15Z,18Z,21Z-Tetracosatetraenoic Acid [cytoplasm]
   Genes: SLC27A6 or FABP3 or SLC27A1 or CD36 or SLC27A3 or FABP2 or FABP1 or FABP7 or FABP5 or SLC27A4 or FABP6 or FABP4 or FABP12 or FABP9

1764. HMR 0395 (HMR_0395)
   H2O [cytoplasm] + ATP [cytoplasm] + 12Z,15Z,18Z,21Z-Tetracosatetraenoic Acid [cytoplasm] -> H+ [cytoplasm] + ADP [cytoplasm] + Orthophosphate [cytoplasm] + 12Z,15Z,18Z,21Z-Tetracosatetraenoic Acid [extracellular]
   Genes: ABCA1

1765. HMR 0428 (HMR_0428)
   11Z,14Z-Eicosadienoic Acid [extracellular] -> 11Z,14Z-Eicosadienoic Acid [cytoplasm]
   Genes: SLC27A6 or FABP3 or SLC27A1 or CD36 or SLC27A3 or FABP2 or FABP1 or FABP7 or FABP5 or SLC27A4 or FABP6 or FABP4 or FABP12 or FABP9

1766. HMR 0431 (HMR_0431)
   H2O [cytoplasm] + ATP [cytoplasm] + 11Z,14Z-Eicosadienoic Acid [cytoplasm] -> H+ [cytoplasm] + ADP [cytoplasm] + Orthophosphate [cytoplasm] + 11Z,14Z-Eicosadienoic Acid [extracellular]
   Genes: ABCA1

1767. HMR 0432 (HMR_0432)
   13Z,16Z-Docosadienoic Acid [extracellular] -> 13Z,16Z-Docosadienoic Acid [cytoplasm]
   Genes: SLC27A6 or FABP3 or SLC27A1 or CD36 or SLC27A3 or FABP2 or FABP1 or FABP7 or FABP5 or SLC27A4 or FABP6 or FABP4 or FABP12 or FABP9

1768. HMR 0435 (HMR_0435)
   H2O [cytoplasm] + ATP [cytoplasm] + 13Z,16Z-Docosadienoic Acid [cytoplasm] -> H+ [cytoplasm] + ADP [cytoplasm] + Orthophosphate [cytoplasm] + 13Z,16Z-Docosadienoic Acid [extracellular]
   Genes: ABCA1

1769. HMR 0436 (HMR_0436)
   10Z,13Z,16Z-Docosatriynoic Acid [extracellular] -> 10Z,13Z,16Z-Docosatriynoic Acid [cytoplasm]
   Genes: SLC27A6 or FABP3 or SLC27A1 or CD36 or SLC27A3 or FABP2 or FABP1 or FABP7 or FABP5 or SLC27A4 or FABP6 or FABP4 or FABP12 or FABP9

1770. HMR 0439 (HMR_0439)
   H2O [cytoplasm] + ATP [cytoplasm] + 10Z,13Z,16Z-Docosatriynoic Acid [cytoplasm] -> H+ [cytoplasm] + ADP [cytoplasm] + Orthophosphate [cytoplasm] + 10Z,13Z,16Z-Docosatriynoic Acid [extracellular]
   Genes: ABCA1

1771. HMR 9581 (HMR_9581)
   Guanidine [cytoplasm] <-> Guanidine [extracellular]
   Genes: SLC22A3 or SLC22A1

1772. HMR 9582 (HMR_9582)
   H+ [extracellular] + Guanidine [extracellular] -> H+ [cytoplasm] + Guanidine [cytoplasm]
   Genes: SLC47A1 or SLC47A2

1773. HMR 9583 (HMR_9583)
   Metformin [cytoplasm] <-> Metformin [extracellular]
   Genes: SLC22A2 or SLC22A1

1774. HMR 9584 (HMR_9584)
   H+ [extracellular] + Metformin [extracellular] -> H+ [cytoplasm] + Metformin [cytoplasm]
   Genes: SLC47A1 or SLC47A2